One subsystem of Mergem of draft translated to metanetx (mergem v1.1.0) (natJimenez/eukaryo_methods), a genome-scale metabolic model of an organism or community that the file does not name: 3 reactions and 3 genes.
The model file names no subsystems; reactions are grouped by the subsystem or pathway that their identifiers have in BiGG, VMH, KEGG or MetaCyc, so a group may be only a fragment of its pathway.

reaction | equation | compartment | EC | gene rule | PMID
L-glucuronate reductase | aldehydo-D-glucuronate + NADPH + H+ -> NADP+ + L-gulonate | cytosol | - | gp_EGV__NINE____FOUR____FIVE____NINE____ZERO______FOUR____SIX______ONE__ | -
L-gulonate 3-dehydrogenase | NAD+ + L-gulonate <-> H+ + NADH + 3-keto-L-gulonate | cytosol | - | gp_EGV__NINE____TWO____TWO____THREE____ZERO______FOUR____SIX______ONE__ | -
L-xylulose reductase | xylitol + NADP+ <-> L-xylulose + NADPH + H+ | cytosol | - | gp_EGW__ZERO____SIX____TWO____SEVEN____NINE______FOUR____SIX______ONE__ | -

Subsystem: D-glucuronate degradation I